BIN_15_SEED_model (celawson87/reverseEcology), a genome-scale metabolic model of an organism or community that the file does not name: subsystems with one or two reactions
The model file names no subsystems; reactions are grouped by the subsystem or pathway that their identifiers have in BiGG, VMH, KEGG or MetaCyc, so a group may be only a fragment of its pathway.

- H+ + Crotonyl-CoA + NADH => NAD + Butyryl-CoA in the cytosol_0. Butanoyl-CoA:(acceptor) 2,3-oxidoreductase (EC 1.3.99.2), encoded by kb|g.261670.CDS.1724 or kb|g.261670.CDS.1609 or kb|g.261670.CDS.150 or kb|g.261670.CDS.403 or kb|g.261670.CDS.552 or kb|g.261670.CDS.530 or kb|g.261670.CDS.1723 or kb|g.261670.CDS.221.
- 2-Oxo-6-aminocaproate => delta1-Piperideine-2-carboxylate + H+ + H2O in the cytosol_0. 6-Amino-2-oxohexanoate cyclation, encoded by unknown gene.
Subsystem: Lysine degradation

- Inositol 3-phosphate + H2O => L-Inositol + H+ + Phosphate in the cytosol_0. 1D-myo-Inositol 3-phosphate phosphahydrolase (EC 3.1.3.25), encoded by kb|g.261670.CDS.156.
- dTDPglucose => dTDP-4-oxo-6-deoxy-D-glucose + H2O in the cytosol_0. dTDPglucose 4,6-hydro-lyase (EC 4.2.1.46), encoded by kb|g.261670.CDS.354.
Subsystem: Streptomycin biosynthesis

- Glyceraldehyde3-phosphate + H+ + Pyruvate => 1-deoxy-D-xylulose5-phosphate + CO2 in the cytosol_0. 1-Deoxy-D-xylulose-5-phosphate pyruvate-lyase (carboxylating) (EC 2.2.1.7), encoded by kb|g.261670.CDS.1468.
- ATP + Thiamin <=> AMP + TPP in the cytosol_0. ATP:thiamin pyrophosphotransferase (EC 2.7.6.2), encoded by kb|g.261670.CDS.700.
Subsystem: Thiamine metabolism

- H2O + Glycerophosphoethanolamine => Aminoethanol + Glycerol-3-phosphate in the cytosol_0. sn-Glycero-3-phosphoethanolamine glycerophosphohydrolase (EC 3.1.4.2), encoded by kb|g.261670.CDS.430 or kb|g.261670.CDS.1066 or kb|g.261670.CDS.935.
- Glycerophosphocholine + H2O => Glycerol-3-phosphate + Choline in the cytosol_0. sn-Glycero-3-phosphocholine glycerophosphohydrolase (EC 3.1.4.2), encoded by kb|g.261670.CDS.430 or kb|g.261670.CDS.1066 or kb|g.261670.CDS.935.
Subsystem: Glycerophospholipid metabolism

- NAD + (3S)-3-Hydroxyadipyl-CoA <=> H+ + NADH + 3-Oxoadipyl-CoA in the cytosol_0. (S)-3-hydroxyacyl-CoA:NAD+ oxidoreductase (EC 1.1.1.35), encoded by unknown gene and (kb|g.261670.CDS.542 or kb|g.261670.CDS.405).
Subsystem: Phenylalanine metabolism

- L-Alanine <=> D-Alanine in the cytosol_0. L-Alanine racemase (EC 5.1.1.1), encoded by kb|g.261670.CDS.573.
- ATP + 2 D-Alanine => H+ + Phosphate + Ala-Ala + ADP in the cytosol_0. D-AlanineD-Alanine ligase (ADP-forming) (EC 6.3.2.4), encoded by kb|g.261670.CDS.583.
Subsystem: D-Alanine metabolism

- Tyramine + H2O + O2 => NH3 + 4-Hydroxyphenylacetaldehyde + H2O2 in the cytosol_0. Tyramine:oxygen oxidoreductase(deaminating)(flavin-containing) (EC 1.4.3.21), encoded by kb|g.261670.CDS.1697.
Subsystem: Tyrosine metabolism

- H+ + ATP + Acetoacetate + CoA => AMP + PPi + Acetoacetyl-CoA in the cytosol_0. Acetoacetate:CoA ligase (AMP-forming) (EC 6.2.1.16), encoded by kb|g.261670.CDS.407.
Subsystem: Butanoate metabolism

- H2O + Cys-Gly <=> L-Cysteine + Glycine in the cytosol_0. membrane alanyl aminopeptidase (EC 3.4.13.3), encoded by (kb|g.261670.CDS.514 or kb|g.261670.CDS.262) or kb|g.261670.CDS.62.
Subsystem: Glutathione metabolism

- 5-Aminolevulinate <=> L-Glutamate1-semialdehyde in the cytosol_0. (S)-4-Amino-5-oxopentanoate 4,5-aminomutase (EC 5.4.3.8), encoded by kb|g.261670.CDS.452 or kb|g.261670.CDS.329.
- 2 H+ + CoproporphyrinogenIII + O2 <=> 2 H2O + 2 CO2 + ProtoporphyrinogenIX in the cytosol_0. Coproporphyrinogen:oxygen oxidoreductase(decarboxylating) (EC 1.3.3.3), encoded by kb|g.261670.CDS.198.
Subsystem: Porphyrin and chlorophyll metabolism

- Glycerol-3-phosphate + strcoa => 1-octadecanoyl-sn-glycerol 3-phosphate + CoA in the cytosol_0. stearoyl-glycerol-3-phosphate O-acyltransferase (EC 2.3.1.15), encoded by kb|g.261670.CDS.1291 and kb|g.261670.CDS.508.
Subsystem: superpathway of phospholipid biosynthesis I (bacteria)

- Glyceraldehyde3-phosphate + D-fructose-6-phosphate <=> D-Erythrose4-phosphate + D-Xylulose5-phosphate in the cytosol_0. D-Fructose 6-phosphate:D-glyceraldehyde-3-phosphate glycolaldehyde (EC 2.2.1.1), encoded by kb|g.261670.CDS.444 or kb|g.261670.CDS.39 or kb|g.261670.CDS.1327.
Subsystem: Carbon fixation in photosynthetic organisms

- GDP-mannose => H2O + GDP-4-dehydro-D-rhamnose in the cytosol_0. GDPmannose 4,6-hydro-lyase (EC 4.2.1.47), encoded by kb|g.261670.CDS.893.
- D-mannose-6-phosphate <=> D-Mannose1-phosphate in the cytosol_0. D-Mannose 6-phosphate 1,6-phosphomutase (EC 5.4.2.8), encoded by kb|g.261670.CDS.907.
Subsystem: Fructose and mannose metabolism

- 4 H+ [extracellular_0] + Phosphate [cytosol_0] + ADP [cytosol_0] <=> ATP [cytosol_0] + 3 H+ [cytosol_0] + H2O [cytosol_0]. ATP synthase (four protons for one ATP) (EC 3.6.3.14), encoded by unknown genes and kb|g.261670.CDS.1102 and unknown genes.
Subsystem: ATP biosynthesis

- NAD + CoA + 3-Oxopropanoate <=> CO2 + NADH + Acetyl-CoA in the cytosol_0. 3-Oxopropanoate:NAD+ oxidoreductase (decarboxylating, (EC 1.2.1.18), encoded by kb|g.261670.CDS.192.
Subsystem: beta-Alanine metabolism

- H+ + Ubiquinone-8 + NADH => Ubiquinol-8 + NAD in the cytosol_0. NADH dehydrogenase (ubiquinone-8 ) (EC 1.6.5.3), encoded by kb|g.261670.CDS.1553.
- Succinate + Ubiquinone-8 <=> Ubiquinol-8 + Fumarate in the cytosol_0. succinate dehydrogenase (irreversible) (EC 1.3.99.1), encoded by (kb|g.261670.CDS.1658 and kb|g.261670.CDS.1659) or kb|g.261670.CDS.1659.
Subsystem: aerobic respiration I (cytochrome c)

- 5,10-Methylenetetrahydromethanopterin + Reduced coenzyme F420 <=> 5-Methyl-H4MPT + Coenzyme F420 in the cytosol_0. 5,10-Methylenetetrahydromethanopterin:coenzyme-F420 oxidoreductase (EC 1.5.99.11), encoded by kb|g.261670.CDS.1458.
- H2O + D-fructose-1,6-bisphosphate => H+ + D-fructose-6-phosphate + Phosphate in the cytosol_0. D-Fructose-1,6-bisphosphate 1-phosphohydrolase (EC 3.1.3.11), encoded by kb|g.261670.CDS.341 or kb|g.261670.CDS.342.
Subsystem: Methane metabolism

- Ubiquinone-8 + S-Dihydroorotate => Ubiquinol-8 + Orotate in the cytosol_0. dihydoorotic acid dehydrogenase (quinone8) (EC 1.3.3.1), encoded by unknown gene and kb|g.261670.CDS.1394.
Subsystem: superpathway of histidine, purine, and pyrimidine biosynthesis

- FMNH2 + methanesulfonate + O2 => H2O + Sulfite + Formaldehyde + FMN in the cytosol_0. FMNH2-dependent monooxygenase (methanesulfonate) (EC 1.14.14.34), encoded by kb|g.261670.CDS.1653.
Subsystem: Sulfur metabolism

- (S)-3-Hydroxybutyryl-CoA + NADP <=> H+ + Acetoacetyl-CoA + NADPH in the cytosol_0. (S)-3-Hydroxybutanoyl-CoA:NADP+ oxidoreductase (EC 1.1.1.157), encoded by kb|g.261670.CDS.542.
- 3-oxoadipate-enol-lactone + H2O => 3-Oxoadipate + H+ in the cytosol_0. 4-Carboxymethylbut-3-en-4-olide enol-lactonohydrolase (EC 3.1.1.24), encoded by kb|g.261670.CDS.872.
Subsystem: Benzoate degradation

- S-Adenosyl-L-methionine + 8-Amino-7-oxononanoate <=> S-Adenosyl-4-methylthio-2-oxobutanoate + 7-8-Diaminononanoate in the cytosol_0. S-Adenosyl-L-methionine:8-amino-7-oxononanoate aminotransferase (EC 2.6.1.62), encoded by kb|g.261670.CDS.773.
Subsystem: Biotin metabolism

- H2O + 3-Hydroxy-L-kynurenine => H+ + 3-Hydroxyanthranilate + L-Alanine in the cytosol_0. 3-Hydroxy-L-kynurenine hydrolase (EC 3.7.1.3), encoded by kb|g.261670.CDS.950.
- L-Tryptophan + O2 => N-Formylkynurenine in the cytosol_0. L-tryptophan:oxygen 2,3-oxidoreductase (decyclizing) (EC 1.13.11.11), encoded by kb|g.261670.CDS.952.
Subsystem: Tryptophan metabolism

- UDP-N-acetylglucosamine + Undecaprenylphosphate <=> UMP + Undecaprenyl diphospho N-acetyl-glucosamine in the cytosol_0. UDP-N-acetylglucosamine:undecaprenylphosphate N-acetylglucosamine -1-phosphate transferase (EC 2.7.8.33), encoded by kb|g.261670.CDS.1157.
Subsystem: enterobacterial common antigen biosynthesis

- Isopentenyldiphosphate + Farnesyldiphosphate => PPi + trans,trans,cis-Geranylgeranyl diphosphate in the cytosol_0. Farnesyl diphosphate:Isopentenyl diphosphate farnesyl transferase (EC 2.5.1.-), encoded by kb|g.261670.CDS.212.
Subsystem: rubber biosynthesis

- FADH2 + Fumarate => Succinate + FAD in the cytosol_0. Succinate:(acceptor) oxidoreductase (EC 1.3.99.1), encoded by kb|g.261670.CDS.1658 and unknown gene and kb|g.261670.CDS.1659.
Subsystem: Carbon fixation pathways in prokaryotes

- 2 H+ + Carbamate <=> NH3 + CO2 in the cytosol_0. carbamate hydro-lyase (EC 4.2.1.104), encoded by unknown gene.
Subsystem: Nitrogen metabolism

- L-2-Amino-acetoacetate + H+ => Aminoacetone + CO2 in the cytosol_0. L-2-amino-3-oxobutanoate decarboxylation (spontaneous), encoded by unknown gene.
Subsystem: aminopropanol phosphate biosynthesis II

- 2-Aminoadipate 6-semialdehyde => delta1-Piperideine-6-L-carboxylate + H+ + H2O in the cytosol_0. 2-Aminoadipate 6-semialdehyde (EC 1.4.1.18), encoded by unknown gene.
Subsystem: Tropane, piperidine and pyridine alkaloid biosynthesis